Glutathione metabolism in Streptococcus mutans 3SN1
Subsystem of AGORA2 Streptococcus mutans 3SN1, a genome-scale metabolic model of Streptococcus mutans 3SN1, version 2.01. It holds 5 reactions and 8 genes.

1. Alanyl Aminopeptidase (Cys-Gly) (AMPTASECG), EC 3.4.11.1, 3.4.11.2, 3.4.11.23, 3.4.13.-, 3.4.13.18
   L-cysteinylglycine + Water => L-cysteine + Glycine  (cytosol)
   Genes: (WP_002262966.1 or SMU26_RS03665) or SMU26_RS08605 or SMU26_RS08670
   Rhea 28786; KEGG R00899; MetaNetX MNXR95828

2. Gamma-Glutamylcysteine Synthetase (GLUCYS), EC 6.3.2.2
   ATP + L-cysteine + L-glutamate => ADP + gamma-L-Glutamyl-L-cysteine + proton + hydrogenphosphate  (cytosol)
   Genes: SMU26_RS08035
   Rhea 13288; KEGG R00894; MetaNetX MNXR100074

3. Glutathione Synthetase (GTHS), EC 6.3.2.3
   ATP + gamma-L-Glutamyl-L-cysteine + Glycine => ADP + Reduced glutathione + proton + hydrogenphosphate  (cytosol)
   Genes: SMU26_RS08035
   Rhea 13560; KEGG R00497; MetaNetX MNXR100450

4. glutathione disulfide reductase (GTHRD), EC 1.8.1.7
   2 Reduced glutathione + Nicotinamide adenine dinucleotide phosphate <=> Oxidized glutathione + proton + Nicotinamide adenine dinucleotide phosphate - reduced  (cytosol)
   Genes: WP_002273036.1 or SMU26_RS05475
   MetaNetX MNXR2826

5. trypanothione:hydroperoxide oxidoreductase (TPTHOR)
   N1,N8-Bis(glutathionyl)spermidine + Hydroperoxide <=> Water + ROH + Trypanothione disulfide  (cytosol)
   Genes: WP_002273221.1

Genes: WP_002262966.1, SMU26_RS03665, SMU26_RS08605, SMU26_RS08670, SMU26_RS08035, WP_002273036.1, SMU26_RS05475, WP_002273221.1